# Cardiolipin Biosynthesis CL(22:5(7Z,10Z,13Z,16Z,19Z)/20:2(11Z,14Z)/20:5(5Z,8Z,11Z,14Z,17Z)/22:6(4Z,7Z,10Z,13Z,16Z,19Z)) (SMP0247705)

Organism: Homo sapiens
Category: Metabolite Pathway / Metabolic

## Description
Cardiolipin (CL) is an important component of the inner mitochondrial membrane where it constitutes about 20% of the total lipid composition. It is essential for the optimal function of numerous enzymes that are involved in mitochondrial energy metabolism (Wikipedia). Cardiolipin biosynthesis occurs mainly in the mitochondria, but there also exists an alternative synthesis route for CDP-diacylglycerol that takes place in the endoplasmic reticulum. This second route may supplement this pathway. All membrane-localized enzymes are coloured dark green in the image. First, dihydroxyacetone phosphate (or glycerone phosphate) from glycolysis is used by the cytosolic enzyme glycerol-3-phosphate dehydrogenase [NAD(+)] to synthesize sn-glycerol 3-phosphate. Second, the mitochondrial outer membrane enzyme glycerol-3-phosphate acyltransferase esterifies an acyl-group to the sn-1 position of sn-glycerol 3-phosphate to form 1-acyl-sn-glycerol 3-phosphate (lysophosphatidic acid or LPA). Third, the enzyme 1-acyl-sn-glycerol-3-phosphate acyltransferase converts LPA into phosphatidic acid (PA or 1,2-diacyl-sn-glycerol 3-phosphate) by esterifying an acyl-group to the sn-2 position of the glycerol backbone. PA is then transferred to the inner mitochondrial membrane to continue cardiolipin synthesis. Fourth, magnesium-dependent phosphatidate cytidylyltransferase catalyzes the conversion of PA into CDP-diacylglycerol. Fifth, CDP-diacylglycerol--glycerol-3-phosphate 3-phosphatidyltransferase synthesizes phosphatidylglycerophosphate (PGP). Sixth, phosphatidylglycerophosphatase and protein-tyrosine phosphatase dephosphorylates PGP to form phosphatidylglycerol (PG). Last, cardiolipin synthase catalyzes the synthesis of cardiolipin by transferring a phosphatidyl group from a second CDP-diacylglycerol to PG. It requires a divalent metal cation cofactor.

## Reactions among these elements
1. Dihydroxyacetone phosphate + NADH => Glycerol 3-phosphate + NAD; catalysed by Glycerol-3-phosphate dehydrogenase [NAD(+)], cytoplasmic (GPD1)
2. Clupanodonoyl-CoA + Glycerol 3-phosphate => Coenzyme A + LysoPA(22:5(7Z,10Z,13Z,16Z,19Z)/0:0); catalysed by Glycerol-3-phosphate acyltransferase (GPAM)

## Proteins
Glycerol-3-phosphate dehydrogenase [NAD(+)], cytoplasmic (GPD1, P21695); 1-Acyl-sn-glycerol-3-phosphate acyltransferase epsilon (AGPAT5, Q9NUQ2); Phosphatidate cytidylyltransferase 2 (CDS2, O95674); CDP-diacylglycerol--glycerol-3-phosphate 3-phosphatidyltransferase, mitochondrial (PGS1, Q32NB8); Phosphatidylglycerophosphatase and protein-tyrosine phosphatase 1 (PTPMT1, Q8WUK0); Cardiolipin synthase (CRLS1, Q9UJA2); Glycerol-3-phosphate acyltransferase

## Genes in the diagram
GPAM

## Metabolites
Clupanodonoyl-CoA; Coenzyme A; Cytidine monophosphate; Cytidine triphosphate; Dihydroxyacetone phosphate; Eicosadienoyl-CoA; Glycerol 3-phosphate; Hydrogen Ion; LysoPA(22:5(7Z,10Z,13Z,16Z,19Z)/0:0); NAD; NADH; PA(22:5(7Z,10Z,13Z,16Z,19Z)/20:2(11Z,14Z)); PG(16:0/16:0); Phosphate; Pyrophosphate; Water

## References
PMID 16678169, PMID 21173190, PMID 22409430, PMID 18238778, PMID 16460752, PMID 24549054, PMID 7772607, PMID 14702039, PMID 17974005